A KEGG organism pathway
Organism: Methylococcus mesophilus (Prokaryotes > Bacteria > other Gammaproteobacteria > Methylococcus) (part 5 of 7)
Genes are placed on KEGG's reference pathway by orthology. The organism may not use every step.

## Reaction sequence 78 (genes listed for only part of it)
3. D-glycero-alpha-D-manno-Heptose 1,7-bisphosphate <=> D-glycero-alpha-D-manno-Heptose 1-phosphate. D-glycero-alpha-D-manno-Heptose 1,7-bisphosphate + H2O <=> D-glycero-alpha-D-manno-Heptose 1-phosphate + Orthophosphate (R09771, EC 3.1.3.83). Catalysed by D-glycero-D-manno-heptose 1,7-bisphosphate phosphatase: gmhB.
4. D-glycero-alpha-D-manno-Heptose 1-phosphate <=> GDP-D-glycero-alpha-D-manno-heptose. Reaction R09772. No gene is listed for this step.

## Reaction sequence 79 (genes listed for only part of it)
1. D-Glucose 1-phosphate <=> CDP-glucose. CTP + D-Glucose 1-phosphate <=> Diphosphate + CDP-glucose (R00956, EC 2.7.7.33). Catalysed by glucose-1-phosphate cytidylyltransferase: rfbF (OOT43_18705).
2. CDP-glucose <=> CDP-4-dehydro-6-deoxy-D-glucose. CDP-glucose <=> CDP-4-dehydro-6-deoxy-D-glucose + H2O (R02426, EC 4.2.1.45). Catalysed by CDP-glucose 4,6-dehydratase: rfbG (OOT43_18710).
3. CDP-4-dehydro-6-deoxy-D-glucose <=> CDP-4-dehydro-3,6-dideoxy-D-glucose. Reaction R03391 or R03392. No gene is listed for this step.
4. CDP-4-dehydro-3,6-dideoxy-D-glucose <=> CDP-abequose. Reaction R08711. No gene is listed for this step.

## Reaction sequence 80 (genes listed for only part of it)
1. UDP-N-acetyl-alpha-D-glucosamine <=> UDP-N-acetyl-2-amino-2-deoxy-D-glucuronate. UDP-N-acetyl-alpha-D-glucosamine + 2 NAD+ + H2O <=> UDP-N-acetyl-2-amino-2-deoxy-D-glucuronate + 2 NADH + 2 H+ (R00421, EC 1.1.1.136). Catalysed by UDP-N-acetyl-D-glucosamine/UDP-N-acetyl-D-galactosamine dehydrogenase: OOT43_18700.
2. UDP-N-acetyl-2-amino-2-deoxy-D-glucuronate <=> UDP-N-acetyl-D-galactosaminuronic acid. Reaction R08706. No gene is listed for this step.
3. From the substrate of step 1: UDP-N-acetyl-alpha-D-glucosamine <=> UDP-N-acetyl-D-galactosamine. Reaction R00418. No gene is listed for this step.
4. UDP-N-acetyl-D-galactosamine <=> UDP-N-acetyl-D-galactosaminuronic acid. UDP-N-acetyl-D-galactosamine + 2 NAD+ + H2O <=> UDP-N-acetyl-D-galactosaminuronic acid + 2 NADH + 2 H+ (R06894, EC 1.1.1.-). Catalysed by UDP-N-acetyl-D-glucosamine/UDP-N-acetyl-D-galactosamine dehydrogenase: OOT43_18700.

## Reaction sequence 81 (genes listed for only part of it)
1. UDP-N-acetyl-alpha-D-glucosamine <=> UDP-2-acetamido-4-dehydro-2,6-dideoxyglucose. Reaction R10266. No gene is listed for this step.
2. UDP-2-acetamido-4-dehydro-2,6-dideoxyglucose <=> UDP-2-acetamido-2,6-dideoxy-alpha-D-glucose. UDP-2-acetamido-4-dehydro-2,6-dideoxyglucose + NADPH + H+ <=> UDP-2-acetamido-2,6-dideoxy-alpha-D-glucose + NADP+ (R12556, EC 1.1.1.426). Catalysed by UDP-N-acetyl-alpha-D-quinovosamine dehydrogenase: OOT43_16505. Alternatively: UDP-2-acetamido-4-dehydro-2,6-dideoxyglucose + NADH + H+ <=> UDP-2-acetamido-2,6-dideoxy-alpha-D-glucose + NAD+ (R12760, EC 1.1.1.426). Catalysed by UDP-N-acetyl-alpha-D-quinovosamine dehydrogenase: OOT43_16505.

## Reaction sequence 82 (genes listed for only part of it)
1. 1,6-Anhydro-N-acetyl-beta-muramate <=> N-Acetylmuramic acid 6-phosphate. Reaction R12755. No gene is listed for this step.
2. N-Acetylmuramic acid 6-phosphate <=> N-Acetylmuramate. Reaction R11785. No gene is listed for this step.
3. N-Acetylmuramate <=> N-Acetylmuramic acid alpha-1-phosphate. N-Acetylmuramate + ATP <=> N-Acetylmuramic acid alpha-1-phosphate + ADP (R11024, EC 2.7.1.221). Catalysed by N-acetylmuramate 1-kinase: OOT43_16445.
4. N-Acetylmuramic acid alpha-1-phosphate <=> UDP-N-acetylmuramate. N-Acetylmuramic acid alpha-1-phosphate + UTP <=> UDP-N-acetylmuramate + Diphosphate (R11025, EC 2.7.7.99). Catalysed by N-acetyl-alpha-D-muramate 1-phosphate uridylyltransferase: OOT43_16440.

## Further reactions
- Obtusifoliol <=> 4alpha-Methyl-5alpha-ergosta-8,14,24(28)-trien-3beta-ol. Obtusifoliol + 3 [Reduced NADPH---hemoprotein reductase] + 3 Oxygen <=> 4alpha-Methyl-5alpha-ergosta-8,14,24(28)-trien-3beta-ol + Formate + 3 [Oxidized NADPH---hemoprotein reductase] + 4 H2O (R05731, EC 1.14.14.154). Catalysed by sterol 14alpha-demethylase: OOT43_14850.
- Isofucosterol <=> beta-Sitosterol. Isofucosterol + NADPH + H+ <=> beta-Sitosterol + NADP+ (R07488, EC 1.3.1.-). Catalysed by Delta24-sterol reductase: OOT43_01120.
- 24-Methylenecholesterol <=> Campesterol. 24-Methylenecholesterol + NADPH + H+ <=> Campesterol + NADP+ (R07493, EC 1.3.1.-). Catalysed by Delta24-sterol reductase: OOT43_01120.
- Propanoyl-CoA <=> L-erythro-3-Methylmalyl-CoA. Propanoyl-CoA + Glyoxylate <=> L-erythro-3-Methylmalyl-CoA (R00934, EC 4.1.3.24). Catalysed by malyl-CoA/(S)-citramalyl-CoA lyase: OOT43_04275.
- (3S)-Citramalyl-CoA <=> Acetyl-CoA + Pyruvate (R00237, EC 4.1.3.25). Catalysed by malyl-CoA/(S)-citramalyl-CoA lyase: OOT43_04275.
- trans,trans-Farnesyl diphosphate <=> Presqualene diphosphate. 2 trans,trans-Farnesyl diphosphate <=> Diphosphate + Presqualene diphosphate (R00702, EC 2.5.1.96). Catalysed by 4,4'-diapophytoene synthase: OOT43_06740.
- Squalene <=> (S)-2,3-Epoxysqualene. Squalene + Oxygen + [Reduced NADPH---hemoprotein reductase] <=> (S)-2,3-Epoxysqualene + [Oxidized NADPH---hemoprotein reductase] + H2O (R02874, EC 1.14.14.17). Catalysed by squalene monooxygenase: OOT43_13970.
- Lanosterol <=> 4,4-Dimethyl-5alpha-cholesta-8,14,24-trien-3beta-ol. Lanosterol + 3 [Reduced NADPH---hemoprotein reductase] + 3 Oxygen <=> 4,4-Dimethyl-5alpha-cholesta-8,14,24-trien-3beta-ol + Formate + 3 [Oxidized NADPH---hemoprotein reductase] + 4 H2O (R05640, EC 1.14.14.154). Catalysed by sterol 14alpha-demethylase: OOT43_14850.
- Zymosterol <=> 5alpha-Cholest-8-en-3beta-ol. Zymosterol + NADPH + H+ <=> 5alpha-Cholest-8-en-3beta-ol + NADP+ (R07498, EC 1.3.1.72). Catalysed by Delta24-sterol reductase: OOT43_01120.
- 2-Hydroxymuconate <=> gamma-Oxalocrotonate (R03966, EC 5.3.2.6). Catalysed by 4-oxalocrotonate tautomerase: OOT43_06685.
- 2-Hydroxy-5-methyl-cis,cis-muconate <=> 2-Oxo-5-methyl-cis-muconate (R05389, EC 5.3.2.6). Catalysed by 4-oxalocrotonate tautomerase: OOT43_06685.
- Pyruvate <=> Phosphoenolpyruvate. ATP + Pyruvate + Orthophosphate <=> AMP + Phosphoenolpyruvate + Diphosphate (R00206, EC 2.7.9.1). Catalysed by pyruvate, orthophosphate dikinase: ppdK (OOT43_13220).
- 2-Oxoglutarate + Acetyl-CoA <=> (R)-2-Hydroxybutane-1,2,4-tricarboxylate. Acetyl-CoA + H2O + 2-Oxoglutarate <=> (R)-2-Hydroxybutane-1,2,4-tricarboxylate + CoA (R00271, EC 2.3.3.14). Catalysed by homocitrate synthase NifV: nifV (OOT43_11075).
- 2-Oxoglutarate <=> L-Glutamate. L-Glutamate + NADP+ + H2O <=> 2-Oxoglutarate + Ammonia + NADPH + H+ (R00248, EC 1.4.1.13, 1.4.1.3). Catalysed by glutamate dehydrogenase (NAD(P)+): OOT43_18070; glutamate synthase (NADPH) small chain: OOT43_05810.
- trans-Anhydromevalonate 5-phosphate <=> Isopentenyl phosphate. trans-Anhydromevalonate 5-phosphate <=> Isopentenyl phosphate + CO2 (R12895, EC 4.1.1.126). Catalysed by flavin prenyltransferase: OOT43_03785.
- Dolichyl phosphate D-mannose + [Protein]-L-serine <=> (Man)1 (Ser/Thr)1. Dolichyl phosphate D-mannose + [Protein]-L-serine <=> Dolichyl phosphate + G13027 (R07620, EC 2.4.1.109). Catalysed by dolichyl-phosphate-mannose-protein mannosyltransferase: OOT43_19655.
- 5-Oxopentanoate <=> Glutarate. 5-Oxopentanoate + NAD+ + H2O <=> Glutarate + NADH + H+ (R02401, EC 1.2.1.20). Catalysed by succinate-semialdehyde dehydrogenase / glutarate-semialdehyde dehydrogenase: OOT43_04380.
- L-2-Aminoadipate <=> 2-Oxoadipate. L-2-Aminoadipate + 2-Oxoglutarate <=> 2-Oxoadipate + L-Glutamate (R01939, EC 2.6.1.39). Catalysed by 2-aminoadipate transaminase: OOT43_13530, OOT43_13695.
- Uridine <=> alpha-D-Ribose 1-phosphate. Uridine + Orthophosphate <=> Uracil + alpha-D-Ribose 1-phosphate (R01876, EC 2.4.2.2). Catalysed by purine/pyrimidine-nucleoside phosphorylase: OOT43_19180.
- Demethylmenaquinol <=> Menaquinol. Demethylmenaquinol + S-Adenosyl-L-methionine <=> Menaquinol + S-Adenosyl-L-homocysteine (R09736, EC 2.1.1.163). Catalysed by demethylmenaquinone methyltransferase / 2-methoxy-6-polyprenyl-1,4-benzoquinol methylase: ubiE.
- trans-Cinnamate <=> cis-3-(3-Carboxyethenyl)-3,5-cyclohexadiene-1,2-diol. trans-Cinnamate + Oxygen + NADH + H+ <=> cis-3-(3-Carboxyethenyl)-3,5-cyclohexadiene-1,2-diol + NAD+ (R06783, EC 1.14.12.19). Catalysed by 3-phenylpropionate/trans-cinnamate dioxygenase ferredoxin reductase component: OOT43_10465; 3-phenylpropionate/trans-cinnamate dioxygenase ferredoxin component: OOT43_17725.
- Coproporphyrin III <=> Fe-coproporphyrin III. Fe-coproporphyrin III + 2 H+ <=> Coproporphyrin III + Fe2+ (R11329, EC 4.99.1.9). Catalysed by protoporphyrin/coproporphyrin ferrochelatase: hemH.
- (Z)-But-2-ene-1,2,3-tricarboxylate <=> (2S,3R)-3-Hydroxybutane-1,2,3-tricarboxylate. (2S,3R)-3-Hydroxybutane-1,2,3-tricarboxylate <=> (Z)-But-2-ene-1,2,3-tricarboxylate + H2O (R04425, EC 4.2.1.99). Catalysed by aconitate hydratase 2 / 2-methylisocitrate dehydratase: acnB.
- L-Leucine <=> 4-Methyl-2-oxopentanoate. L-Leucine + 2-Oxoglutarate <=> 4-Methyl-2-oxopentanoate + L-Glutamate (R01090, EC 2.6.1.42). Catalysed by branched-chain amino acid aminotransferase: OOT43_16945.
- Oxaloacetate <=> L-Aspartate. L-Aspartate + 2-Oxoglutarate <=> Oxaloacetate + L-Glutamate (R00355, EC 2.6.1.1). Catalysed by aspartate aminotransferase: OOT43_19605.
- CO2 <=> Formylmethanofuran. Formylmethanofuran + 2 Oxidized ferredoxin + H2O <=> Methanofuran + 2 Reduced ferredoxin + CO2 + 2 H+ (R03015, EC 1.2.7.12). Catalysed by formylmethanofuran dehydrogenase subunit A: OOT43_14035, OOT43_17040; formylmethanofuran dehydrogenase subunit B: OOT43_14030; formylmethanofuran dehydrogenase subunit C: OOT43_14045.
- Formylmethanofuran <=> 5-Formyl-5,6,7,8-tetrahydromethanopterin. Formylmethanofuran + 5,6,7,8-Tetrahydromethanopterin <=> Methanofuran + 5-Formyl-5,6,7,8-tetrahydromethanopterin (R03390, EC 2.3.1.101). Catalysed by formylmethanofuran--tetrahydromethanopterin N-formyltransferase: fhcD (OOT43_14040).
- 5-Formyl-5,6,7,8-tetrahydromethanopterin <=> 5,10-Methenyltetrahydromethanopterin. 5,10-Methenyltetrahydromethanopterin + H2O <=> 5-Formyl-5,6,7,8-tetrahydromethanopterin + H+ (R03464, EC 3.5.4.27). Catalysed by methenyltetrahydromethanopterin cyclohydrolase: mch (OOT43_14015).
- N-Acetyl-L-citrulline <=> L-Citrulline. N-Acetyl-L-citrulline + H2O <=> Acetate + L-Citrulline (R09107, EC 3.5.1.16). Catalysed by acetylornithine deacetylase: argE.
- Anthraniloyl-CoA <=> 2-Methylquinolin-4-ol. Anthraniloyl-CoA + 2 Malonyl-CoA <=> 2-Methylquinolin-4-ol + 3 CO2 + 3 CoA (R12049, EC 2.3.1.-). Catalysed by acyl carrier protein: OOT43_05085, acpP (OOT43_05610).
- Indoleglycerol phosphate <=> Indole. Indoleglycerol phosphate <=> Indole + D-Glyceraldehyde 3-phosphate (R02340, EC 4.2.1.20). Catalysed by tryptophan synthase alpha chain: trpA; tryptophan synthase beta chain: trpB.
- Nitrogen <=> Ammonia. 16 ATP + Nitrogen + 8 Reduced ferredoxin + 8 H+ + 16 H2O <=> 16 Orthophosphate + 16 ADP + 8 Oxidized ferredoxin + 2 Ammonia + Hydrogen (R05185, EC 1.18.6.1). Catalysed by nitrogenase molybdenum-iron protein alpha chain: nifD (OOT43_11190); nitrogenase iron protein NifH: nifH (OOT43_02115), nifH (OOT43_11195); nitrogenase molybdenum-iron protein beta chain: nifK (OOT43_02110), nifK (OOT43_11185).
- L-2-Amino-6-oxoheptanedioate <=> meso-2,6-Diaminoheptanedioate. meso-2,6-Diaminoheptanedioate + NADP+ + H2O <=> L-2-Amino-6-oxoheptanedioate + Ammonia + NADPH + H+ (R02755, EC 1.4.1.16). Catalysed by diaminopimelate dehydrogenase: OOT43_10755.
- Acetate <=> Acetyl-CoA. ATP + Acetate + CoA <=> AMP + Diphosphate + Acetyl-CoA (R00235, EC 6.2.1.1). Catalysed by acetyl-CoA synthetase: acs (OOT43_05830).
- 5,10-Methylenetetrahydrofolate <=> 5-Methyltetrahydrofolate. 5-Methyltetrahydrofolate + NAD+ <=> 5,10-Methylenetetrahydrofolate + NADH + H+ (R07168, EC 1.5.1.54). Catalysed by methylenetetrahydrofolate reductase (NADH): metF (OOT43_11775).
- Thiamin monophosphate <=> Thiamine. Thiamin monophosphate + H2O <=> Thiamine + Orthophosphate (R02135, EC 3.1.3.1, 3.1.3.100). Catalysed by alkaline phosphatase: OOT43_19680; ribosome biogenesis GTPase / thiamine phosphate phosphatase: rsgA (OOT43_08665).
- Starch <=> Maltodextrin. Starch + n H2O <=> (n+1) Maltodextrin (R11261, EC 3.2.1.68). Catalysed by isoamylase: glgX (OOT43_14325).
- L-Threonine <=> 2-Oxobutanoate. L-Threonine <=> 2-Oxobutanoate + Ammonia (R00996, EC 4.3.1.19). Catalysed by threonine dehydratase: OOT43_02865, ilvA (OOT43_10275).
- S-Adenosyl-L-homocysteine <=> S-Ribosyl-L-homocysteine. S-Adenosyl-L-homocysteine + H2O <=> S-Ribosyl-L-homocysteine + Adenine (R00194, EC 3.2.2.9). Catalysed by adenosylhomocysteine nucleosidase: OOT43_06750.
- 7,8-Dihydroneopterin 3'-triphosphate <=> 6-Pyruvoyltetrahydropterin. 7,8-Dihydroneopterin 3'-triphosphate <=> 6-Pyruvoyltetrahydropterin + Triphosphate (R04286, EC 4.2.3.12). Catalysed by 6-pyruvoyltetrahydropterin/6-carboxytetrahydropterin synthase: OOT43_16225.
- Ammonia <=> L-Glutamine. ATP + L-Glutamate + Ammonia <=> ADP + Orthophosphate + L-Glutamine (R00253, EC 6.3.1.2). Catalysed by glutamine synthetase: glnA (OOT43_02415).
- (2R)-3-Sulfolactate <=> 3-Sulfopyruvate. (2R)-3-Sulfolactate + NAD+ <=> 3-Sulfopyruvate + NADH + H+ (R07136, EC 1.1.1.37). Catalysed by malate dehydrogenase: OOT43_16495.
- O-Phospho-L-homoserine <=> L-Threonine. O-Phospho-L-homoserine + H2O <=> L-Threonine + Orthophosphate (R01466, EC 4.2.3.1). Catalysed by threonine synthase: thrC (OOT43_16425).
- L-Serine <=> Pyruvate. L-Serine <=> Pyruvate + Ammonia (R00220, EC 4.3.1.19). Catalysed by threonine dehydratase: OOT43_02865, ilvA.
- 8-Amino-7-(carboxyamino)nonanoate <=> Dethiobiotin. 8-Amino-7-(carboxyamino)nonanoate + ATP <=> Dethiobiotin + ADP + Orthophosphate (R12934, EC 6.3.3.3). Catalysed by dethiobiotin synthetase: bioD.
- Decaprenol phosphate + UDP-N-acetyl-D-glucosamine <=> GlcNAc-pyrophosphoryldecaprenol. UDP-N-acetyl-D-glucosamine + Decaprenol phosphate <=> UMP + GlcNAc-pyrophosphoryldecaprenol (R12075, EC 2.7.8.35). Catalysed by UDP-GlcNAc:undecaprenyl-phosphate/decaprenyl-phosphate GlcNAc-1-phosphate transferase: OOT43_18595.
- S-Adenosyl-L-homocysteine <=> L-Homocysteine. S-Adenosyl-L-homocysteine + H2O <=> Adenosine + L-Homocysteine (R00192, EC 3.13.2.1). Catalysed by adenosylhomocysteinase: ahcY (OOT43_11770).
- 1D-myo-Inositol 3-phosphate <=> myo-Inositol. 1D-myo-Inositol 3-phosphate + H2O <=> myo-Inositol + Orthophosphate (R01187, EC 3.1.3.25). Catalysed by myo-inositol-1(or 4)-monophosphatase: OOT43_08040, OOT43_15785.
- L-Arginine <=> Agmatine. L-Arginine <=> Agmatine + CO2 (R00566, EC 4.1.1.19). Catalysed by arginine decarboxylase: speA (OOT43_05850).
- UDP-alpha-D-galactose <=> UDP-glucose. UDP-glucose <=> UDP-alpha-D-galactose (R00291, EC 5.1.3.2). Catalysed by UDP-glucose 4-epimerase: galE (OOT43_07950).
- 1-Acyl-sn-glycerol 3-phosphate <=> Phosphatidate. Phosphatidate + CoA <=> 1-Acyl-sn-glycerol 3-phosphate + Acyl-CoA (R02241, EC 2.3.1.51). Catalysed by 1-acyl-sn-glycerol-3-phosphate acyltransferase: OOT43_05875.
- Prephenate <=> Phenylpyruvate. Prephenate <=> Phenylpyruvate + H2O + CO2 (R01373, EC 4.2.1.51). Catalysed by chorismate mutase / prephenate dehydratase: pheA.
- Phenylpyruvate <=> L-Phenylalanine. L-Phenylalanine + 2-Oxoglutarate <=> Phenylpyruvate + L-Glutamate (R00694, EC 2.6.1.1, 2.6.1.9). Catalysed by aspartate aminotransferase: OOT43_19605; histidinol-phosphate aminotransferase: hisC.
- Succinate semialdehyde <=> Succinate. Succinate semialdehyde + NAD+ + H2O <=> Succinate + NADH + H+ (R00713, EC 1.2.1.16). Catalysed by succinate-semialdehyde dehydrogenase / glutarate-semialdehyde dehydrogenase: OOT43_04380.
- Succinate semialdehyde <=> Succinate. Succinate semialdehyde + NADP+ + H2O <=> Succinate + NADPH + H+ (R00714, EC 1.2.1.16, 1.2.1.79). Catalysed by succinate-semialdehyde dehydrogenase / glutarate-semialdehyde dehydrogenase: OOT43_04380.
- alpha-D-Glucose 6-phosphate <=> D-Glucose 1-phosphate. D-Glucose 1-phosphate <=> alpha-D-Glucose 6-phosphate (R00959, EC 5.4.2.2). Catalysed by phosphoglucomutase: OOT43_16480; phosphomannomutase / phosphoglucomutase: OOT43_10500.
- Toluene <=> Benzyl alcohol. Benzyl alcohol + 2 Oxidized ferredoxin + H2O <=> Toluene + Oxygen + 2 Reduced ferredoxin + 2 H+ (R02550, EC 1.14.15.26, 1.14.13.-). Catalysed by toluene monooxygenase system ferredoxin subunit: OOT43_11210, OOT43_16330.
- L-Arogenate <=> L-Phenylalanine. L-Arogenate <=> L-Phenylalanine + H2O + CO2 (R00691, EC 4.2.1.51). Catalysed by chorismate mutase / prephenate dehydratase: pheA.
- UDP-N-acetyl-alpha-D-glucosamine <=> UDP-N-acetyl-D-mannosamine (R00420, EC 5.1.3.14). Catalysed by UDP-N-acetylglucosamine 2-epimerase (non-hydrolysing): wecB (OOT43_18935).
- Hexadecanoic acid <=> Palmitoyl-CoA. ATP + Hexadecanoic acid + CoA <=> AMP + Palmitoyl-CoA + Diphosphate (R01280, EC 6.2.1.3). Catalysed by long-chain-fatty-acid---CoA ligase: OOT43_00680, OOT43_17935.
- Ubiquinone + NADH + H+ => Ubiquinol + NAD+. Ubiquinone + NADH + H+ + 4 H+ <=> Ubiquinol + NAD+ + 4 H+ (R11945, EC 7.1.1.2). Catalysed by NADH-quinone oxidoreductase subunit A: ndhC (OOT43_02945); NADH-quinone oxidoreductase subunit B: OOT43_02950; NADH-quinone oxidoreductase subunit E: nuoE (OOT43_02960); NADH-quinone oxidoreductase subunit F: nuoF (OOT43_02965); NADH-quinone oxidoreductase subunit G: nuoG (OOT43_02970); NADH-quinone oxidoreductase subunit H: nuoH (OOT43_02975); NADH-quinone oxidoreductase subunit I: nuoI (OOT43_02980); NADH-quinone oxidoreductase subunit J: nuoJ (OOT43_02985); NADH-quinone oxidoreductase subunit K: nuoK (OOT43_02990); NADH-quinone oxidoreductase subunit L: nuoL (OOT43_02995); NADH-quinone oxidoreductase subunit M: nuoM (OOT43_03000), OOT43_08795, OOT43_08800, OOT43_08815; NADH-quinone oxidoreductase subunit N: OOT43_03005; NADH-quinone oxidoreductase subunit C/D: nuoC (OOT43_02955).
- D-Ribose 5-phosphate <=> 5-Phospho-alpha-D-ribose 1-diphosphate. ATP + D-Ribose 5-phosphate <=> AMP + 5-Phospho-alpha-D-ribose 1-diphosphate (R01049, EC 2.7.6.1). Catalysed by ribose-phosphate pyrophosphokinase: OOT43_04200, OOT43_18195.
- Thiosulfate <=> Sulfate. Thiosulfate + 5 H2O + 8 Ferricytochrome c <=> 2 Sulfate + 8 Ferrocytochrome c + 10 H+ (R10151). Catalysed by sulfane dehydrogenase subunit SoxC: soxC (OOT43_01415); sulfur-oxidizing protein SoxY: OOT43_05550, OOT43_14330; sulfur-oxidizing protein SoxZ: soxZ (OOT43_05555); S-disulfanyl-L-cysteine oxidoreductase SoxD: OOT43_01410.
- Hydrogen sulfide <=> Sulfur. Hydrogen sulfide + 2 Ferricytochrome c <=> Sulfur + 2 Ferrocytochrome c + 2 H+ (R09499, EC 1.8.2.3). Catalysed by sulfide dehydrogenase [flavocytochrome c] flavoprotein chain: OOT43_00475; cytochrome subunit of sulfide dehydrogenase: OOT43_00480.
- 2-Oxoadipate <=> Glutaryl-CoA. 2-Oxoadipate + CoA + NAD+ <=> Glutaryl-CoA + CO2 + NADH + H+ (R01933, EC 1.2.1.-). Catalysed by dihydrolipoyl dehydrogenase: lpdA; 2-oxoglutarate dehydrogenase E2 component (dihydrolipoamide succinyltransferase): odhB.
- Presqualene diphosphate <=> 4,4'-Diapophytoene. Presqualene diphosphate <=> 4,4'-Diapophytoene + Diphosphate (R09793, EC 2.5.1.96). Catalysed by 4,4'-diapophytoene synthase: OOT43_06740.
- 6-Deoxy-6-sulfo-D-fructose <=> 6-Deoxy-6-sulfo-D-fructose 1-phosphate. ATP + 6-Deoxy-6-sulfo-D-fructose <=> ADP + 6-Deoxy-6-sulfo-D-fructose 1-phosphate (R10970, EC 2.7.1.184). Catalysed by sulfofructose kinase: OOT43_17640.
- Malonyl-[acyl-carrier protein] + Hexadecanoyl-[acp] <=> 3-Oxostearoyl-[acp]. Hexadecanoyl-[acp] + Malonyl-[acyl-carrier protein] <=> 3-Oxostearoyl-[acp] + Acyl-carrier protein + CO2 (R07762, EC 2.3.1.179, 2.3.1.41). Catalysed by 3-oxoacyl-[acyl-carrier-protein] synthase I: OOT43_05035, fabB; 3-oxoacyl-[acyl-carrier-protein] synthase II: fabF.
- 3-Oxostearoyl-[acp] <=> (3R)-3-Hydroxyoctadecanoyl-[acyl-carrier protein]. 3-Oxostearoyl-[acp] + NADPH + H+ <=> (3R)-3-Hydroxyoctadecanoyl-[acyl-carrier protein] + NADP+ (R07763, EC 1.1.1.100). Catalysed by 3-oxoacyl-[acyl-carrier protein] reductase: fabG.
- (3R)-3-Hydroxyoctadecanoyl-[acyl-carrier protein] <=> (2E)-Octadecenoyl-[acp]. (3R)-3-Hydroxyoctadecanoyl-[acyl-carrier protein] <=> (2E)-Octadecenoyl-[acp] + H2O (R07764, EC 2.3.1.-, 4.2.1.-). Catalysed by 3-hydroxyacyl-[acyl-carrier-protein] dehydratase: fabZ.
- (2E)-Octadecenoyl-[acp] <=> Octadecanoyl-[acyl-carrier protein]. (2E)-Octadecenoyl-[acp] + NADH + H+ <=> Octadecanoyl-[acyl-carrier protein] + NAD+ (R07765, EC 1.3.1.9). Catalysed by enoyl-[acyl-carrier protein] reductase I: OOT43_03620.
- Retinol <=> Retinal. Retinol + NAD+ <=> Retinal + NADH + H+ (R02124, EC 1.1.1.1). Catalysed by alcohol dehydrogenase, propanol-preferring: OOT43_06960.
- CoA <=> Acyl-carrier protein. CoA + Apo-[acyl-carrier protein] <=> Adenosine 3',5'-bisphosphate + Acyl-carrier protein (R01625, EC 2.7.8.-). Catalysed by 4'-phosphopantetheinyl transferase: OOT43_01320.
- Pantetheine 4'-phosphate <=> Dephospho-CoA. Dephospho-CoA + H2O <=> Pantetheine 4'-phosphate + AMP (R03036, EC 3.6.1.9). Catalysed by nucleoside triphosphate diphosphatase: mazG (OOT43_12565).
- Malonyl-CoA <=> 3-Hydroxyhexadeca-4,6,8,10,12,14-hexaenoyl-[acp]. 8 Malonyl-CoA + 7 NADPH + 7 H+ + Acyl-carrier protein <=> 3-Hydroxyhexadeca-4,6,8,10,12,14-hexaenoyl-[acp] + 8 CoA + 8 CO2 + 6 H2O + 7 NADP+ (R11435). Catalysed by enediyne polyketide synthase: OOT43_03795.
- 24-Methylenecholesterol <=> 24-epi-Campesterol. 24-Methylenecholesterol + NADPH + H+ <=> 24-epi-Campesterol + NADP+ (R11096, EC 1.3.1.-). Catalysed by Delta24-sterol reductase: OOT43_01120.
- Propanoyl-CoA <=> Propanoyl phosphate. Propanoyl-CoA + Orthophosphate <=> Propanoyl phosphate + CoA (R00921, EC 2.3.1.8). Catalysed by phosphate acetyltransferase: pta.
- 2,5-Dichloro-4-oxohex-2-enedioate <=> 2,5-Dichloro-carboxymethylenebut-2-en-4-olide. 2,5-Dichloro-carboxymethylenebut-2-en-4-olide + H2O <=> 2,5-Dichloro-4-oxohex-2-enedioate (R06835, EC 3.1.1.45). Catalysed by carboxymethylenebutenolidase: OOT43_02825.
- L-Glutamate <=> L-Glutamine. L-Glutamine + H2O <=> L-Glutamate + Ammonia (R00256, EC 6.3.5.5). Catalysed by carbamoyl-phosphate synthase large subunit: carB; carbamoyl-phosphate synthase small subunit: carA.
- L-Glutamate <=> D-Glutamate (R00260, EC 5.1.1.3). Catalysed by glutamate racemase: murI (OOT43_03550).
- 2-Oxoglutarate <=> L-Glutamate. 2 L-Glutamate + NADP+ <=> L-Glutamine + 2-Oxoglutarate + NADPH + H+ (R00114, EC 1.4.1.13). Catalysed by glutamate synthase (NADPH) small chain: OOT43_05810.
- L-Glutamate <=> (S)-1-Pyrroline-5-carboxylate. (S)-1-Pyrroline-5-carboxylate + NAD+ + 2 H2O <=> L-Glutamate + NADH + H+ (R00707, EC 1.2.1.88). Catalysed by RHH-type transcriptional regulator, proline utilization regulon repressor / proline dehydrogenase / delta 1-pyrroline-5-carboxylate dehydrogenase: OOT43_14595.
- 2-Oxoglutarate <=> L-Glutamate. L-Glutamate + NAD+ + H2O <=> 2-Oxoglutarate + Ammonia + NADH + H+ (R00243, EC 1.4.1.2, 1.4.1.3). Catalysed by glutamate dehydrogenase (NAD(P)+): OOT43_18070; glutamate dehydrogenase: OOT43_02455.
- (4R)-4-Hydroxy-2-oxoglutarate <=> L-erythro-4-Hydroxyglutamate. L-erythro-4-Hydroxyglutamate + 2-Oxoglutarate <=> (4R)-4-Hydroxy-2-oxoglutarate + L-Glutamate (R05052, EC 2.6.1.1). Catalysed by aspartate aminotransferase: OOT43_19605.
- L-erythro-4-Hydroxyglutamate <=> L-1-Pyrroline-3-hydroxy-5-carboxylate. L-1-Pyrroline-3-hydroxy-5-carboxylate + NAD+ + 2 H2O <=> L-erythro-4-Hydroxyglutamate + NADH + H+ (R04444, EC 1.2.1.88). Catalysed by RHH-type transcriptional regulator, proline utilization regulon repressor / proline dehydrogenase / delta 1-pyrroline-5-carboxylate dehydrogenase: OOT43_14595.
- L-erythro-4-Hydroxyglutamate <=> L-1-Pyrroline-3-hydroxy-5-carboxylate. L-1-Pyrroline-3-hydroxy-5-carboxylate + NADP+ + 2 H2O <=> L-erythro-4-Hydroxyglutamate + NADPH + H+ (R04445, EC 1.2.1.88). Catalysed by RHH-type transcriptional regulator, proline utilization regulon repressor / proline dehydrogenase / delta 1-pyrroline-5-carboxylate dehydrogenase: OOT43_14595.
- L-erythro-4-Hydroxyglutamate <=> L-4-Hydroxyglutamate semialdehyde. L-erythro-4-Hydroxyglutamate + NADH + H+ <=> L-4-Hydroxyglutamate semialdehyde + NAD+ + H2O (R05051, EC 1.2.1.88). Catalysed by RHH-type transcriptional regulator, proline utilization regulon repressor / proline dehydrogenase / delta 1-pyrroline-5-carboxylate dehydrogenase: OOT43_14595.
- (4R)-4-Hydroxy-2-oxoglutarate <=> L-erythro-4-Hydroxyglutamate. D-Aspartate + (4R)-4-Hydroxy-2-oxoglutarate <=> Oxaloacetate + L-erythro-4-Hydroxyglutamate (R05053, EC 2.6.1.21). Catalysed by D-alanine transaminase: OOT43_12250.
- Glyoxylate <=> Glycolate. Glycolate + Acceptor <=> Glyoxylate + Reduced acceptor (R00476, EC 1.1.99.14). Catalysed by glycolate dehydrogenase FAD-linked subunit: OOT43_01430; glycolate dehydrogenase FAD-binding subunit: glcE; glycolate dehydrogenase iron-sulfur subunit: glcF, OOT43_04320.
- L-Serine + Glyoxylate <=> Glycine + Hydroxypyruvate. L-Serine + Pyruvate <=> Hydroxypyruvate + L-Alanine (R00585, EC 2.6.1.51). Catalysed by alanine-glyoxylate transaminase / serine-glyoxylate transaminase / serine-pyruvate transaminase: OOT43_01985.
- Acetate <=> Acetyl adenylate. ATP + Acetate <=> Diphosphate + Acetyl adenylate (R00316, EC 6.2.1.1). Catalysed by acetyl-CoA synthetase: acs.
- Acetyl adenylate <=> Acetyl-CoA. Acetyl adenylate + CoA <=> AMP + Acetyl-CoA (R00236, EC 6.2.1.1). Catalysed by acetyl-CoA synthetase: acs.
- Acetyl phosphate <=> Acetate. Acetyl phosphate + H2O <=> Acetate + Orthophosphate (R00317, EC 3.6.1.7). Catalysed by acylphosphatase: OOT43_07280.
- Pyruvate <=> L-Cysteine. L-Cysteine + H2O <=> Hydrogen sulfide + Pyruvate + Ammonia (R00782, EC 4.4.1.13). Catalysed by cysteine-S-conjugate beta-lyase: OOT43_18020.
- L-Cystine <=> Thiocysteine. L-Cystine + H2O <=> Pyruvate + Ammonia + Thiocysteine (R02408, EC 4.4.1.13). Catalysed by cysteine-S-conjugate beta-lyase: OOT43_18020.
- L-Cysteate <=> 3-Sulfopyruvate. L-Cysteate + 2-Oxoglutarate <=> 3-Sulfopyruvate + L-Glutamate (R02433, EC 2.6.1.1). Catalysed by aspartate aminotransferase: OOT43_19605.
- Pyruvate <=> D-Alanine. D-Alanine + 2-Oxoglutarate <=> Pyruvate + D-Glutamate (R01148, EC 2.6.1.21). Catalysed by D-alanine transaminase: OOT43_12250.
- D-Alanine <=> D-Alanyl-D-alanine. ATP + 2 D-Alanine <=> ADP + Orthophosphate + D-Alanyl-D-alanine (R01150, EC 6.3.2.4). Catalysed by D-alanine-D-alanine ligase: OOT43_03585, OOT43_07825.
- Pyruvate <=> D-Alanine. D-Amino acid + Pyruvate <=> 2-Oxo acid + D-Alanine (R01344, EC 2.6.1.21). Catalysed by D-alanine transaminase: OOT43_12250.
- Pyruvate <=> Mercaptopyruvate. Mercaptopyruvate + Thioredoxin <=> Hydrogen sulfide + Pyruvate + Thioredoxin disulfide (R03105, EC 2.8.1.2). Catalysed by thiosulfate/3-mercaptopyruvate sulfurtransferase: sseA (OOT43_01155).
- 3-Sulfinylpyruvate <=> 3-Sulfino-L-alanine. 3-Sulfino-L-alanine + 2-Oxoglutarate <=> 3-Sulfinylpyruvate + L-Glutamate (R02619, EC 2.6.1.1). Catalysed by aspartate aminotransferase: OOT43_19605.
- L-Cysteine + [Enzyme]-cysteine <=> [Enzyme]-S-sulfanylcysteine. [Enzyme]-cysteine + L-Cysteine <=> [Enzyme]-S-sulfanylcysteine + L-Alanine (R07460, EC 2.8.1.7). Catalysed by cysteine desulfurase: OOT43_11110, OOT43_11275, OOT43_13915.
- Mercaptopyruvate <=> L-Cysteine. L-Cysteine + 2-Oxoglutarate <=> Mercaptopyruvate + Glutamate (R00896, EC 2.6.1.1). Catalysed by aspartate aminotransferase: OOT43_19605.
- Phosphoenolpyruvate <=> Pyruvate. Nucleoside triphosphate + Pyruvate <=> NDP + Phosphoenolpyruvate (R02320, EC 2.7.1.40). Catalysed by pyruvate kinase: pyk.
- Oxaloacetate <=> L-Aspartate. L-Aspartate + H2O + Oxygen <=> Oxaloacetate + Ammonia + Hydrogen peroxide (R00357, EC 1.4.3.16). Catalysed by L-aspartate oxidase: nadB.
- Oxaloacetate <=> Pyruvate. Oxaloacetate + 2 Sodium cation <=> Pyruvate + CO2 + 2 Sodium cation (R12212, EC 7.2.4.2). Catalysed by oxaloacetate decarboxylase (Na+ extruding) subunit alpha: oadA (OOT43_08095); oxaloacetate decarboxylase (Na+ extruding) subunit gamma: OOT43_08100; carboxybiotin decarboxylase: OOT43_08090.
- 2-Oxoglutarate <=> Succinyl-CoA. 2-Oxoglutarate + CoA + NAD+ <=> Succinyl-CoA + CO2 + NADH + H+ (R08549, EC 1.2.1.105). Catalysed by 2-oxoglutarate dehydrogenase E1 component: OOT43_05380; dihydrolipoyl dehydrogenase: lpdA; 2-oxoglutarate dehydrogenase E2 component (dihydrolipoamide succinyltransferase): odhB.
- Lanosterol <=> 4,4-Dimethyl-5alpha-cholesta-8,14,24-trien-3beta-ol. Lanosterol + 6 Reduced ferredoxin + 6 H+ + 3 Oxygen <=> 4,4-Dimethyl-5alpha-cholesta-8,14,24-trien-3beta-ol + Formate + 6 Oxidized ferredoxin + 4 H2O (R12323, EC 1.14.15.36). Catalysed by sterol 14alpha-demethylase: OOT43_14850.
- Desmosterol <=> Cholesterol. Cholesterol + NADP+ <=> Desmosterol + H+ + NADPH (R01457, EC 1.3.1.72). Catalysed by Delta24-sterol reductase: OOT43_01120.
- 7-Dehydrodesmosterol <=> 7-Dehydrocholesterol. 7-Dehydrodesmosterol + NADPH + H+ <=> 7-Dehydrocholesterol + NADP+ (R07507, EC 1.3.1.72). Catalysed by Delta24-sterol reductase: OOT43_01120.
- 5'-Methylthioadenosine <=> 5'-S-Methyl-5'-thioinosine. 5'-Methylthioadenosine + H2O <=> 5'-S-Methyl-5'-thioinosine + Ammonia (R09660, EC 3.5.4.31). Catalysed by 5-methylthioadenosine/S-adenosylhomocysteine deaminase: OOT43_03565, OOT43_09555.

This pathway is Metabolic pathways - Methylococcus mesophilus.
KEGG pathway mmeo01100
